Starch and sucrose metabolism in Streptococcus pyogenes NZ131
Subsystem of 471876.6 (emmamglass/PATHGENN), a genome-scale metabolic model of Streptococcus pyogenes NZ131. It holds 12 reactions and 13 genes.
The model file names no subsystems; reactions are grouped by the subsystem or pathway that their identifiers have in BiGG, VMH, KEGG or MetaCyc, so a group may be only a fragment of its pathway.
The model names genes by KEGG entries, such as axl:AXY_17360. These are probably homologs, not this organism's own genes.

1. 1,4-alpha-D-Glucan:orthophosphate alpha-D-glucosyltransferase (rxn31426_c), EC 2.4.1.1
   Glucose-1-phosphate + Amylose ⇌ Starch + Phosphate  (cytosol)
   Genes: axl:AXY_17360 or soz:Spy49_1025c or spy:SPy_1292

2. D-Glucoside glucohydrolase (rxn06403_c), EC 3.2.1.21
   D-Glucoside + H2O ⇌ ROH + D-Glucose  (cytosol)
   Genes: noa:BKM31_32915

3. Cellobiose Glucohydrolase (rxn33580_c), EC 3.2.1.21
   CELB + H2O ⇌ 2 beta-D-Glucose  (cytosol)
   Genes: noa:BKM31_32915

4. Isomaltose 6-alpha-D-glucanohydrolase (rxn15233_c), EC 3.2.1.10
   Brachiose + H2O ⇌ beta-D-Glucose + ALPHA-D-GLUCOSE  (cytosol)
   Genes: tur:AT726_07565

5. R06088 (rxn28256_c), EC 3.2.1.20, 3.2.1.26, 3.2.1.48
   Sucrose + H2O ⇌ FRUCTOSE + ALPHA-D-GLUCOSE  (cytosol)
   Genes: soz:Spy49_1416 or kpj:N559_3834

6. Alpha,Alpha-Trehalose-6-Phosphate Phosphoglucohydrolase (rxn15073_c), EC 3.2.1.122
   H2O + Trehalose 6-phosphate ⇌ ALPHA-D-GLUCOSE + 6-O-phosphonato-alpha-D-glucopyranose  (cytosol)
   Genes: soz:Spy49_1736c

7. Hexokinase (rxn38344_c), EC 2.7.1.1, 2.7.1.4
   ATP + FRUCTOSE ⇌ ADP + H+ + 6-O-phosphonato-beta-D-fructofuranose  (cytosol)
   Genes: soz:Spy49_1413c

8. rxn11965 (rxn11965_c), EC 2.7.1.69
   TRHL + Protein N-pros-phosphohistidine ⇌ Trehalose 6-phosphate + Protein histidine  (cytosol)
   Genes: soz:Spy49_1737c

9. Protein-N(pai)-phosphohistidine:sugar N(pai)-phosphotransferase (rxn15449_c), EC 2.7.1.69
   Maltose + Protein N-pros-phosphohistidine ⇌ maltose-6-phosphate + Protein histidine  (cytosol)
   Genes: soz:Spy49_1636c

10. R06212 (rxn15604_c), EC 2.7.1.69
   Sucrose + Protein N-pros-phosphohistidine ⇌ 6-Phosphosucrose + Protein histidine  (cytosol)
   Genes: soz:Spy49_1415c

11. Beta-Fructofuranosidase (rxn30018_c), EC 3.2.1.26
   6-Phosphosucrose + H2O ⇌ D-glucose-6-phosphate + D-Fructose  (cytosol)
   Genes: soz:Spy49_1416 or kpj:N559_3834

12. beta-D-Glucose 1-phosphate 1,6-phosphomutase (rxn01967_c), EC 5.4.2.6
   beta-D-Glucose 1-phosphate ⇌ beta-D-Glucose 6-phosphate  (cytosol)
   Genes: spat:A0O21_02840

Genes: axl:AXY_17360, soz:Spy49_1025c, spy:SPy_1292, noa:BKM31_32915, soz:Spy49_1416, kpj:N559_3834, soz:Spy49_1413c, soz:Spy49_1737c, spat:A0O21_02840, tur:AT726_07565, soz:Spy49_1636c, soz:Spy49_1415c, soz:Spy49_1736c